1261063.4 (emmamglass/Gardnerella_Pangenome): Aminobenzoate degradation
Organism: Gardnerella pickettii JCP8017B
3 reactions and 3 genes.
The model file names no subsystems; reactions are grouped by the subsystem or pathway that their identifiers have in BiGG, VMH, KEGG or MetaCyc, so a group may be only a fragment of its pathway.
Identifiers like lagg:B0E33_10030 are KEGG genes, often of other species, which seem to stand in for this genome's matching genes.

1. Acylamide aminohydrolase (rxn03869_c), EC 3.5.1.4
   Benzamide + H2O -> Benzoate + NH3  (cytosol)
   Genes: lagg:B0E33_10030 or vei:Veis_0353

2. nitrosobenzene:NADP+ oxidoreductase (rxn31962_c), EC 1.7.1.-
   Nitrobenzol + NADPH + H+ <-> Nitrosobenzene + H2O + NADP  (cytosol)
   Genes: ag:AAK26512

3. hydroxylaminobenzene:NADP+ oxidoreductase (rxn32220_c), EC 1.7.1.-
   NADPH + H+ + Nitrosobenzene <-> N-Hydroxyarylamine + NADP  (cytosol)
   Genes: ag:AAK26512

Genes: lagg:B0E33_10030, vei:Veis_0353, ag:AAK26512